Histidine metabolism in Lactiplantibacillus plantarum
Subsystem of Lactobacillus plantarum strain Lp1610 (Tjmoutinho/Lactobacillus), a genome-scale metabolic model of Lactiplantibacillus plantarum. It holds 15 reactions and 15 genes.
The model file names no subsystems; reactions are grouped by the subsystem or pathway that their identifiers have in BiGG, VMH, KEGG or MetaCyc, so a group may be only a fragment of its pathway.

1. 5-Amino-2-oxopentanoate:2-oxoglutarate aminotransferase, EC 2.6.1.9
   2-Oxoglutarate + L-histidinol-phosphate <=> L-Glutamate + imidazole acetol-phosphate  (cytosol)
   Genes: 1590_._180_._peg_._796

2. N-Formimino-L-glutamate formiminohydrolase, EC 3.5.3.8
   L-Glutamate + Formamide => H2O + N-Formimino-L-glutamate  (cytosol)
   Genes: 1590_._180_._peg_._2614

3. 5-Formiminotetrahydrofolate:L-glutamate N-formiminotransferase, EC 2.1.2.5
   L-Glutamate + 5-Formiminotetrahydrofolate <=> Tetrahydrofolate + N-Formimino-L-glutamate  (cytosol)
   Genes: 1590_._180_._peg_._149

4. 1-(5-phospho-D-ribosyl)-ATP:diphosphate phospho-alpha-D-ribosyl-transferase, EC 2.4.2.17
   ATP + PRPP => PPi + H+ + Phosphoribosyl-ATP  (cytosol)
   Genes: 1590_._180_._peg_._787

5. Phosphoribosyl-ATP pyrophosphohydrolase, EC 3.6.1.31
   H2O + Phosphoribosyl-ATP => PPi + 2 H+ + Phosphoribosyl-AMP  (cytosol)
   Genes: 1590_._180_._peg_._794 and 1590_._180_._peg_._795

6. 1-(5-phospho-D-ribosyl)-AMP 1,6-hydrolase, EC 3.5.4.19
   H2O + Phosphoribosyl-AMP <=> phosphoribosylformiminoaicar-phosphate  (cytosol)
   Genes: 1590_._180_._peg_._794 and 1590_._180_._peg_._795

7. N-(5'-Phospho-D-ribosylformimino)-5-amino-1- (5''-phospho-D-ribosyl)-4-imidazolecarboxamide ketol-isomerase, EC 5.3.1.16
   H+ + phosphoribosylformiminoaicar-phosphate <=> phosphoribulosylformimino-AICAR-phosphate  (cytosol)
   Genes: 1590_._180_._peg_._792

8. Imidazole-glycerol-3-phosphate synthase, EC 2.4.2.-, 4.1.3.-, 4.3.2.10
   L-Glutamine + phosphoribulosylformimino-AICAR-phosphate => L-Glutamate + 2 H+ + D-erythro-imidazol-glycerol-phosphate + AICAR  (cytosol)
   Genes: 1590_._180_._peg_._793

9. D-erythro-1-(Imidazol-4-yl)glycerol 3-phosphate hydro-lyase, EC 4.2.1.19
   D-erythro-imidazol-glycerol-phosphate => H2O + imidazole acetol-phosphate  (cytosol)
   Genes: 1590_._180_._peg_._790 or 1590_._180_._peg_._1459

10. L-Histidinol-phosphate phosphohydrolase, EC 3.1.3.15
   H2O + L-histidinol-phosphate => Phosphate + L-Histidinol  (cytosol)
   Genes: 1590_._180_._peg_._786

11. L-Histidinol:NAD+ oxidoreductase, EC 1.1.1.23
   NAD + L-Histidinol <=> NADH + H+ + L-Histidinal  (cytosol)
   Genes: 1590_._180_._peg_._789 or 1590_._180_._peg_._789

12. L-Histidinal:NAD+ oxidoreductase, EC 1.1.1.23
   H2O + NAD + L-Histidinal => NADH + 2 H+ + L-Histidine  (cytosol)
   Genes: 1590_._180_._peg_._789 or 1590_._180_._peg_._789

13. beta-Alanyl-N(pai)-methyl-L-histidine hydrolase, EC 3.4.13.20, 3.4.13.5
   H2O + Anserine <=> beta-Alanine + 1-Methylhistidine  (cytosol)
   Genes: 1590_._180_._peg_._3130

14. N-Formyl-L-aspartate amidohydrolase, EC 3.5.1.15, 3.5.1.8
   H2O + N-Formyl-L-aspartate <=> L-Aspartate + Formate  (cytosol)
   Genes: 1590_._180_._peg_._751

15. Imidazole acetaldehyde:NAD+ oxidoreductase, EC 1.2.1.3
   H2O + NAD + Imidazole acetaldehyde => NADH + 2 H+ + 4-Imidazoleacetate  (cytosol)
   Genes: 1590_._180_._peg_._1631

Genes: 1590_._180_._peg_._796, 1590_._180_._peg_._787, 1590_._180_._peg_._786, 1590_._180_._peg_._789, 1590_._180_._peg_._794, 1590_._180_._peg_._795, 1590_._180_._peg_._3130, 1590_._180_._peg_._792, 1590_._180_._peg_._751, 1590_._180_._peg_._793, 1590_._180_._peg_._1631, 1590_._180_._peg_._2614, 1590_._180_._peg_._790, 1590_._180_._peg_._1459, 1590_._180_._peg_._149